# Vancomycin resistance - Cupriavidus sp. P-10
KEGG pathway cupp01502
Organism: Cupriavidus sp. P-10 (Prokaryotes > Bacteria > Betaproteobacteria > Cupriavidus)
The steps and any description are KEGG's general ones. This genome's genes are matched to them by orthology.
Only part of this genome's gene assignments is listed here.
Class: Human Diseases > Drug resistance: antimicrobial

Vancomycin (VCM) is a glycopeptide antibiotic agent that inhibits the synthesis of peptidolgycan in the production of bacterial cell walls. It is active in most Gram-positive bacteria and acts by binding to the D-Ala-D-Ala C-terminus of pentapeptide, thus blocking the addition of subunits to the peptidoglycan backbone. The resistance to VCM was first described among enterococci in the late 1980s in Europe. Subsequently, vancomycin-resistant enteococci (VRE) have been observed in many countries. The genes encoding resistance are carried on plasmids that can tranfer themselves from cell to cell and on tranponsons that can jump from plamids to the chromosome. Up to now, at least six resistance operon types are characterized, namely VanA, VanB, VanC, VanD, VanE and VanG. The VanA and VanB operons are detected on plasmids or in the chromosome, whereas the rest are found in the chromosome. In addition, Streptomyces, which is non-pathogenic, non-glycopeptide-producing actinomycete, also shows high-level resistance to VCM. In Streptomyces, novel genes (vanK and vanJ) are characterized with no counterparts found in the resistance clusters of pathogenic bacteria. The expression of vancomycin resistance pathway is induced by the VanS-VanR two component system, and D-Ala-D-Lac or D-Ala-D-Ser dipsipeptides are formed in place of D-Ala-D-Ala dipeptide. Thus, VCM cannot bind to pentadepsipeptide[D-Lac] or pentadepsipeptide[D-Ser]. The D-Ala-D-Lac variation shows high levels of resistance to VCM, especially in VanA type, wheras the D-Ala-D-Ser variation shows low levels of resistance. The modified pepidoglycan can interact with cross-linking enzymes (PBPs), thus cell wall is successfully formed.

Genes
* CTP10_R29310: phospho-N-acetylmuramoyl-pentapeptide-transferase [K01000; EC 2.7.8.13]
* alr (CTP10_R18370): alanine racemase [K01775; EC 5.1.1.1]
* murF (CTP10_R29320): UDP-N-acetylmuramoyl-tripeptide--D-alanyl-D-alanine ligase [K01929; EC 6.3.2.10]
* murG (CTP10_R29270): UDP-N-acetylglucosamine--N-acetylmuramyl-(pentapeptide) pyrophosphoryl-undecaprenol N-acetylglucosamine transferase [K02563; EC 2.4.1.227]
